Cardiolipin Biosynthesis CL(i-13:0/a-13:0/i-24:0/a-15:0)[rac] (SMP0409181)

Organism: Mus musculus
Category: Metabolite Pathway / Metabolic

Summary:
Cardiolipin (CL) is an important component of the inner mitochondrial membrane where it constitutes about 20% of the total lipid composition. It is essential for the optimal function of numerous enzymes that are involved in mitochondrial energy metabolism (Wikipedia). Cardiolipin biosynthesis occurs mainly in the mitochondria, but there also exists an alternative synthesis route for CDP-diacylglycerol that takes place in the endoplasmic reticulum. This second route may supplement this pathway. All membrane-localized enzymes are coloured dark green in the image. First, dihydroxyacetone phosphate (or glycerone phosphate) from glycolysis is used by the cytosolic enzyme glycerol-3-phosphate dehydrogenase [NAD(+)] to synthesize sn-glycerol 3-phosphate. Second, the mitochondrial outer membrane enzyme glycerol-3-phosphate acyltransferase esterifies an acyl-group to the sn-1 position of sn-glycerol 3-phosphate to form 1-acyl-sn-glycerol 3-phosphate (lysophosphatidic acid or LPA). Third, the enzyme 1-acyl-sn-glycerol-3-phosphate acyltransferase converts LPA into phosphatidic acid (PA or 1,2-diacyl-sn-glycerol 3-phosphate) by esterifying an acyl-group to the sn-2 position of the glycerol backbone. PA is then transferred to the inner mitochondrial membrane to continue cardiolipin synthesis. Fourth, magnesium-dependent phosphatidate cytidylyltransferase catalyzes the conversion of PA into CDP-diacylglycerol. Fifth, CDP-diacylglycerol--glycerol-3-phosphate 3-phosphatidyltransferase synthesizes phosphatidylglycerophosphate (PGP). Sixth, phosphatidylglycerophosphatase and protein-tyrosine phosphatase dephosphorylates PGP to form phosphatidylglycerol (PG). Last, cardiolipin synthase catalyzes the synthesis of cardiolipin by transferring a phosphatidyl group from a second CDP-diacylglycerol to PG. It requires a divalent metal cation cofactor.

Reactions among these elements:
1. Dihydroxyacetone phosphate + NADH => Glycerol 3-phosphate + NAD; enzyme: Glycerol-3-phosphate dehydrogenase [NAD(+)], cytoplasmic (Gpd1)
2. Isotridecanoyl-CoA + Glycerol 3-phosphate => Coenzyme A + LysoPA(i-13:0/0:0); enzyme: Glycerol-3-phosphate acyltransferase
3. LysoPA(i-13:0/0:0) + Anteisotridecanoyl-CoA => PA(i-13:0/a-13:0) + Coenzyme A; enzyme: 1-Acyl-sn-glycerol-3-phosphate acyltransferase epsilon
4. Cytidine triphosphate + PA(i-13:0/a-13:0) => Pyrophosphate + CDP-DG(i-13:0/a-13:0); enzyme: Phosphatidate cytidylyltransferase 2
5. CDP-DG(i-13:0/a-13:0) + Glycerol 3-phosphate => PGP(i-13:0/a-13:0) + Cytidine monophosphate; enzyme: CDP-diacylglycerol--glycerol-3-phosphate 3-phosphatidyltransferase, mitochondrial

Proteins:
Glycerol-3-phosphate dehydrogenase [NAD(+)], cytoplasmic (Gpd1, P13707); Glycerol-3-phosphate dehydrogenase [NAD(+)], cytoplasmic (Gpd1, Q5DTS5); 1-Acyl-sn-glycerol-3-phosphate acyltransferase epsilon (Agpat5, Q9D1E8); 1-acyl-sn-glycerol-3-phosphate acyltransferase epsilon (Agpat5, Q8CGN6); Phosphatidate cytidylyltransferase 2 (Cds2, Q99L43); Phosphatidate cytidylyltransferase 2 (Cds2, Q6NSU1); CDP-diacylglycerol--glycerol-3-phosphate 3-phosphatidyltransferase, mitochondrial (Pgs1, Q8BHF7); CDP-diacylglycerol--glycerol-3-phosphate 3-phosphatidyltransferase, mitochondrial (Pgs1, Q8R4R7); Phosphatidylglycerophosphatase and protein-tyrosine phosphatase 1 (Ptpmt1, Q66GT5); Phosphatidylglycerophosphatase and protein-tyrosine phosphatase 1 (Ptpmt1, Q9D622); Glycerol-3-phosphate acyltransferase; Cardiolipin synthase

Genes in the diagram:
Gpam, Crls1

Metabolites:
Anteisotridecanoyl-CoA; CDP-DG(i-13:0/a-13:0); CDP-DG(i-24:0/a-15:0); Coenzyme A; Cytidine monophosphate; Cytidine triphosphate; Dihydroxyacetone phosphate; Glycerol 3-phosphate; Hydrogen Ion; Isotridecanoyl-CoA; LysoPA(i-13:0/0:0); NAD; NADH; PA(i-13:0/a-13:0); PG(16:0/16:0); PGP(i-13:0/a-13:0); Phosphate; Pyrophosphate; Water

References:
PMID 3027100, PMID 3755721, PMID 3015943, PMID 1721057, PMID 16682971, PMID 16141072